Purine metabolism in an organism or community that the file does not name
Subsystem of Model Exported from COBRA Toolbox (CarolinSchulte/bacteroid-metabolism), a genome-scale metabolic model of an organism or community that the file does not name. It holds 5 reactions and 4 genes.

reaction | equation | compartment | EC | gene rule | PMID
rxn03137: phosphoribosylaminoimidazolecarboxamide formyltransferase | 10-Formyltetrahydrofolate + AICAR <-> Tetrahydrofolate + FAICAR | cytosol_0 | 2.1.2.3 | RL_RS24295 | -
rxn00832: IMP cyclohydrolase | H2O + IMP <-> FAICAR | cytosol_0 | 3.5.4.10 | RL_RS24295 | -
rxn00838: adenylosuccinate synthetase | ATP + L-Aspartate + IMP -> ADP + Phosphate + 2 H+ + Adenylosuccinate | cytosol_0 | 6.3.4.4 | RL_RS19430 | -
rxn00800: adenylosuccinate lyase | Adenylosuccinate <-> AMP + Fumarate | cytosol_0 | 4.3.2.2 | RL_RS13410 | -
rxn00097: adenylate kinase: AMP | ATP + AMP <-> 2 ADP | cytosol_0 | 2.7.4.3 | RL_RS09350 | -